Pantoea.dispersa_23_model (LanCong07/maize): Folate Metabolism
Organism: Pantoea dispersa
3 reactions and 1 gene.
The model file names no subsystems; reactions are grouped by the subsystem or pathway that their identifiers have in BiGG, VMH, KEGG or MetaCyc, so a group may be only a fragment of its pathway.

1. Glycine Cleavage System (GLYCL), EC 1.4.4.2, 1.8.1.4, 2.1.2.10
   Glycine + NAD+ + 5,6,7,8-Tetrahydrofolate => CO2 + 5,10-Methylenetetrahydrofolate + NADH + Ammonium  (cytosol)
   Genes: bin1_fa_12

2. Methylenetetrahydrofolate dehydrogenase (NADP) (MTHFD), EC 1.5.1.5
   5,10-Methylenetetrahydrofolate + NADP+ <=> 5,10-Methenyltetrahydrofolate + NADPH  (cytosol)

3. Methenyltetrahydrofolate cyclohydrolase (MTHFC), EC 1.5.1.15, 3.5.4.9
   H2O + 5,10-Methenyltetrahydrofolate <=> 10-Formyltetrahydrofolate + H+  (cytosol)